One subsystem of AGORA 1.03 Eubacterium rectale M104/1, a genome-scale metabolic model of Eubacterium rectale M104/1: 9 reactions and 10 genes.

1. L,L-diaminopimelate aminotransferase
   LL-2,6-Diaminoheptanedioate + 2-Oxoglutarate <=> L-glutamate(1-) + H2O + H+ + 2,3,4,5-Tetrahydrodipicolinate  (cytosol)
   Genes: 657317.3.peg.1470

2. succinyldiaminopimelate transaminase, EC 2.6.1.17
   2-Oxoglutarate + N-Succinyl-LL-2,6-diaminoheptanedioate <=> L-glutamate(1-) + N-Succinyl-2-L-amino-6-oxoheptanedioate  (cytosol)
   Genes: 657317.3.peg.3423

3. 6-Amino-2-oxohexanoate cyclation
   6-amino-2-oxohexanoic acid <=> 1-piperideine-2-carboxylate + H2O  (cytosol)

4. diaminopimelate epimerase, EC 5.1.1.7
   LL-2,6-Diaminoheptanedioate <=> meso-2,6-Diaminoheptanedioate  (cytosol)
   Genes: 657317.3.peg.2279

5. diaminopimelate decarboxylase, EC 4.1.1.20
   meso-2,6-Diaminoheptanedioate + H+ => CO2 + L-lysinium(1+)  (cytosol)
   Genes: 657317.3.peg.1562 or 657317.3.peg.2300

6. lysine decarboxylase, EC 4.1.1.18
   H+ + L-lysinium(1+) => 1,5-Diaminopentane + CO2  (cytosol)
   Genes: 657317.3.peg.2053 or 657317.3.peg.2140

7. dihydrodipicolinate synthase
   L-Aspartate 4-semialdehyde + pyruvate => 2,3-Dihydrodipicolinate + 2 H2O + H+  (cytosol)
   Genes: 657317.3.peg.1465 or 657317.3.peg.2277

8. dihydrodipicolinate reductase (NADPH), EC 1.3.1.26
   2,3-Dihydrodipicolinate + H+ + NADPH => NADP+ + 2,3,4,5-Tetrahydrodipicolinate  (cytosol)
   Genes: 657317.3.peg.1464

9. L-2-Amino-6-oxopimelate conversion to 2,3,4,5-Tetrahydrodipicolinate (spontaneous)
   L-2-Amino-6-oxopimelate => H2O + H+ + 2,3,4,5-Tetrahydrodipicolinate  (cytosol)

Genes: 657317.3.peg.1470, 657317.3.peg.1562, 657317.3.peg.2300, 657317.3.peg.2279, 657317.3.peg.1464, 657317.3.peg.1465, 657317.3.peg.2277, 657317.3.peg.2053, 657317.3.peg.2140, 657317.3.peg.3423

Subsystem: Lysine metabolism